beta-Lactam resistance - Limnohabitans sp. TEGF004
KEGG pathway limt01501
Organism: Limnohabitans sp. TEGF004 (Prokaryotes > Bacteria > Betaproteobacteria > Limnohabitans)
Projected from a reference pathway through KEGG orthologs, so not all of it need apply to this organism.
Only part of this genome's gene assignments is listed here.
Class: Human Diseases > Drug resistance: antimicrobial

Interactions and regulation (reference wiring, genes placed by orthology)
- Key: -> activation, -| inhibition, => induced expression, =| repressed expression, --- binding, -+- dissociation, ..> indirect effect, -/- lost interaction, ... state change.
- beta-Lactam antibiotics -| mrdA; ftsI; the complex of nolG + LTEGF4_13640 [acrA]

Genes
- nagZ (LTEGF4_20010): beta-N-acetylhexosaminidase [K01207; EC 3.2.1.52]
- LTEGF4_13640: hypothetical protein [K03585]
- ftsI (LTEGF4_03690): cell division protein FtsI (penicillin-binding protein 3) [K03587; EC 3.4.16.4]
- mrdA (LTEGF4_01130): penicillin-binding protein 2 [K05515; EC 3.4.16.4]
- nolG (LTEGF4_06480): nodulation protein NolG [K18138]
